Phosphatidylcholine Biosynthesis PC(15:0/20:1(11Z)) (SMP0014287, PW015158)

Organism: Homo sapiens
Category: Metabolite Pathway / Metabolic

Summary
Phosphatidylcholines (PC) are a class of phospholipids that incorporate a phosphocholine headgroup into a diacylglycerol backbone. They are the most abundant phospholipid in eukaryotic cell membranes and has both structural and signalling roles. In eukaryotes, there exist two phosphatidylcholine biosynthesis pathways: the Kennedy pathway and the methylation pathway. The Kennedy pathway begins with the direct phosphorylation of free choline into phosphocholine followed by conversion into CDP-choline and subsequently phosphatidylcholine. It is the major synthesis route in animals. The methylation pathway involves the 3 successive methylations of phosphatidylethanolamine to form phosphatidylcholine. The first reaction of the Kennedy pathway involves the cytosol-localized enzyme choline/ethanolamine kinase catalyzing the conversion of choline into phosphocholine. Second, choline-phosphate cytidylyltransferase, localized to the endoplasmic reticulum membrane, catalyzes the conversion of phosphocholine to CDP-choline. Last, choline/ethanolaminephosphotransferase catalyzes phosphatidylcholine biosynthesis from CDP-choline. It requires either magnesium or manganese ions as cofactors. A parallel Kennedy pathway forms phosphatidylethanolamine from ethanolamine - the only difference being a different enzyme, ethanolamine-phosphate cytidylyltransferase, catalyzing the second step. Phosphatidylethanolamine is also synthesized from phosphatidylserine in the mitochondrial membrane by phosphatidylserine decarboxylase. Phosphatidylethanolamine funnels into the methylation pathway in which phosphatidylethanolamine N-methyltransferase (PEMT) then catalyzes three sequential N-methylation steps to convert phosphatidylethanolamine to phosphatidylcholine. PEMT uses S-adenosyl-L-methionine as a methyl donor.

Reactions
1. PS(15:0/20:1(11Z)) => Carbon dioxide + PE(15:0/20:1(11Z)); catalyst: Phosphatidylserine decarboxylase proenzyme (PISD)
2. PE(15:0/20:1(11Z)) + S-Adenosylmethionine => S-Adenosylhomocysteine + PE-NMe(15:0/20:1(11Z)); catalyst: Phosphatidylethanolamine N-methyltransferase (PEMT)
3. PE-NMe(15:0/20:1(11Z)) + S-Adenosylmethionine => S-Adenosylhomocysteine + PE-NMe2(15:0/20:1(11Z)); catalyst: Phosphatidylethanolamine N-methyltransferase (PEMT); EC 2.1.1.71
4. S-Adenosylmethionine + PE-NMe2(15:0/20:1(11Z)) => S-Adenosylhomocysteine + PC(15:0/20:1(11Z)); catalyst: Phosphatidylethanolamine N-methyltransferase (PEMT); EC 2.1.1.71
5. Ethanolamine + Adenosine triphosphate => Adenosine diphosphate + Hydrogen Ion + O-Phosphoethanolamine; catalyst: Choline kinase alpha (CHKA); EC 2.7.1.82
6. Cytidine triphosphate + O-Phosphoethanolamine => CDP-Ethanolamine + Pyrophosphate; catalyst: Ethanolamine-phosphate cytidylyltransferase (PCYT2); EC 2.7.7.14
7. CDP-Ethanolamine + DG(15:0/20:1(11Z)/0:0) => Cytidine monophosphate + PE(15:0/20:1(11Z)); catalyst: Choline/ethanolaminephosphotransferase 1 (CEPT1)
8. Choline + Adenosine triphosphate => Adenosine diphosphate + Phosphorylcholine; catalyst: Choline kinase alpha (CHKA)
9. Cytidine triphosphate + Phosphorylcholine => CDP-Choline + Pyrophosphate; catalyst: Choline-phosphate cytidylyltransferase A (PCYT1A); EC 2.7.7.15
10. DG(15:0/20:1(11Z)/0:0) + CDP-Choline => Cytidine monophosphate + PC(15:0/20:1(11Z)) + Hydrogen Ion; catalyst: Choline/ethanolaminephosphotransferase 1 (CEPT1)

Proteins
Phosphatidylethanolamine N-methyltransferase (PEMT, Q9UBM1); Phosphatidylserine decarboxylase proenzyme (PISD, Q9UG56); Ethanolamine-phosphate cytidylyltransferase (PCYT2, Q99447); Choline/ethanolaminephosphotransferase 1 (CEPT1, Q9Y6K0); Choline kinase alpha (CHKA, P35790); Choline-phosphate cytidylyltransferase A (PCYT1A, P49585)

Metabolites
Adenosine diphosphate; Adenosine triphosphate; CDP-Choline; CDP-Ethanolamine; Carbon dioxide; Choline; Cytidine monophosphate; Cytidine triphosphate; DG(15:0/20:1(11Z)/0:0); Ethanolamine; Hydrogen Ion; O-Phosphoethanolamine; PC(15:0/20:1(11Z)); PE(15:0/20:1(11Z)); PE-NMe(15:0/20:1(11Z)); PE-NMe2(15:0/20:1(11Z)); PS(15:0/20:1(11Z)); Phosphorylcholine; Pyrophosphate; S-Adenosylhomocysteine; S-Adenosylmethionine

References
PMID 19915674, PMID 22791820, PMID 10893425, PMID 24387990, PMID 24387991, PMID 7918629, PMID 9083101, PMID 14702039